One subsystem of 1122984.13 (emmamglass/PATHGENN), a genome-scale metabolic model of Prevotella intermedia ATCC 25611 = DSM 20706: 3 reactions and 2 genes.
The model file names no subsystems; reactions are grouped by the subsystem or pathway that their identifiers have in BiGG, VMH, KEGG or MetaCyc, so a group may be only a fragment of its pathway.
Gene identifiers with a prefix, such as pit:PIN17_A1945, appear to be sequence matches in KEGG and can belong to other species.

- BIOT + ATP → Biotinyl-5-AMP + PPi in the cytosol. Biotin:CoA ligase (AMP-forming) (EC 6.2.1.11, 6.3.4.10, 6.3.4.11), encoded by pit:PIN17_A1945.
- Apo-[carboxylase] + Biotinyl-5-AMP ⇌ Holo-[carboxylase] + AMP + 2 H+ in the cytosol. Biotinyl-5'-AMP:apo-[carboxylase] ligase (AMP-forming) (EC 6.3.4.10, 6.3.4.11, 6.3.4.15), encoded by pit:PIN17_A1945.
- Pimeloyl-CoA + L-Alanine + H+ ⇌ 8-Amino-7-oxononanoate + CoA + CO2 in the cytosol. 6-Carboxyhexanoyl-Coa:L-Alanine C-Carboxyhexanoyltransferase (Decarboxylating) (EC 2.3.1.47), encoded by pit:PIN17_A1483.

Genes: pit:PIN17_A1945, pit:PIN17_A1483

Subsystem: Biotin metabolism